One subsystem of AGORA 1.03 Citrobacter youngae ATCC 29220, a genome-scale metabolic model of Citrobacter youngae ATCC 29220: 10 reactions and 18 genes.

1. galactonate dehydratase, EC 4.2.1.140, 4.2.1.6
   D-Galactonate → 2-Dehydro-3-deoxy-D-galactonate + Water  (cytosol)
   Genes: 500640.5.peg.62

2. 2-dehydro-3-deoxygalactonokinase, EC 2.7.1.178, 2.7.1.58
   2-Dehydro-3-deoxy-D-galactonate + ATP → 2-Dehydro-3-deoxy-D-galactonate 6-phosphate + ADP + proton  (cytosol)
   Genes: 500640.5.peg.1400 or 500640.5.peg.60

3. 2-dehydro-3-deoxy-6-phosphogalactonate aldolase, EC 4.1.2.21, 4.1.2.55
   2-Dehydro-3-deoxy-D-galactonate 6-phosphate ⇌ Glyceraldehyde 3-phosphate + pyruvate  (cytosol)
   Genes: 500640.5.peg.1401 or 500640.5.peg.61

4. Tagatose-bisphosphate aldolase, EC 4.1.2.40
   D-Tagatose 1,6-biphosphate ⇌ Dihydroxyacetone phosphate + Glyceraldehyde 3-phosphate  (cytosol)
   Genes: (500640.5.peg.141 and 500640.5.peg.142) or 500640.5.peg.3815

5. b-galactosidase, EC 3.2.1.108, 3.2.1.23
   Water + Lactose → D-Galactose + D-glucose  (cytosol)
   Genes: 500640.5.peg.1867 or 500640.5.peg.2805 or 500640.5.peg.2867 or 500640.5.peg.3766

6. Galactokinase
   ATP + D-Galactose → ADP + (2R,3R,4S,5R,6R)-3,4,5-trihydroxy-6-(hydroxymethyl)oxan-2-yl phosphate + proton  (cytosol)
   Genes: 500640.5.peg.3257

7. Galactose-1-Phosphate Uridylyltransferase, EC 2.7.7.10, 2.7.7.64
   (2R,3R,4S,5R,6R)-3,4,5-trihydroxy-6-(hydroxymethyl)oxan-2-yl phosphate + proton + UTP ⇌ Diphosphate + UDP-D-galactose(2-)  (cytosol)
   Genes: 500640.5.peg.3258

8. UDPglucose 4-Epimerase, EC 5.1.3.2
   UDPglucose ⇌ UDP-D-galactose(2-)  (cytosol)
   Genes: 500640.5.peg.3259 or 500640.5.peg.4007

9. UDPglucose-Hexose-1-Phosphate Uridylyltransferase, EC 2.7.7.12
   (2R,3R,4S,5R,6R)-3,4,5-trihydroxy-6-(hydroxymethyl)oxan-2-yl phosphate + UDPglucose ⇌ D-Glucose 1-phosphate + UDP-D-galactose(2-)  (cytosol)

10. UTP-Glucose-1-Phosphate Uridylyltransferase
   D-Glucose 1-phosphate + proton + UTP ⇌ Diphosphate + UDPglucose  (cytosol)
   Genes: 500640.5.peg.1827 or 500640.5.peg.2170

Subsystem: Galactose metabolism